Energy Metabolism in an organism or community that the file does not name
Subsystem of C3R15 (sirno/niche_expansion_data), a genome-scale metabolic model of an organism or community that the file does not name. It holds 5 reactions and 8 genes.
The model file names no subsystems; reactions are grouped by the subsystem or pathway that their identifiers have in BiGG, VMH, KEGG or MetaCyc, so a group may be only a fragment of its pathway.

reaction | equation | compartment | EC | gene rule | PMID
NAD:FAD oxidoreductase | FADH2 + 2 NAD+ + Ferredoxin (reduced form 4:2) <=> FAD + 2 NADH + Ferredoxin (oxidized form 4:2) | cytosol | - | SEED_fig_6666666_289271_peg_983 or SEED_fig_6666666_289271_peg_984 | -
Cytochrome-c oxidase (2 protons translocated) periplasm | 4 H+ [cytosol] + 0.5 O2 [cytosol] + 2 Ferrocytochrome C [cytosol] => H2O [cytosol] + 2 H+ [periplasm] + 2 Ferricytochrome c [cytosol] | several | 1.9.3.1 | SEED_fig_6666666_289271_peg_1072 and SEED_fig_6666666_289271_peg_1073 | -
Menaquinone cytochrome oxidoreductase (periplasmic) 3 proton translocated / 2e- | H+ [cytosol] + Menaquinol 8 [cytosol] + 2 Ferricytochrome c [cytosol] => Menaquinone 8 [cytosol] + 3 H+ [periplasm] + 2 Ferrocytochrome C [cytosol] | several | - | SEED_fig_6666666_289271_peg_1078 and SEED_fig_6666666_289271_peg_1079 | -
Menaquinone:FAD oxidoreductase | FADH2 + Menaquinone 8 => FAD + Menaquinol 8 | cytosol | - | SEED_fig_6666666_289271_peg_2678 or SEED_fig_6666666_289271_peg_983 or (SEED_fig_6666666_289271_peg_2678 and SEED_fig_6666666_289271_peg_984) | -
Periplasmic Cytochromes Intracellular cytochrome electron transfer (proton coupled, 1 H+ in) | H+ [cytosol] + Ferricytochrome c [cytosol] + Periplasmic cytochromes c type - reduced [periplasm] => H+ [periplasm] + Ferrocytochrome C [cytosol] + Periplasmic cytochromes c type oxidized [periplasm] | several | - | SEED_fig_6666666_289271_peg_1213 | -